Arginine metabolism in an organism or community that the file does not name
Subsystem of S. cerevisiae genome-scale model (GargoyleLizy/HPC_Python_parallel_subp), a genome-scale metabolic model of an organism or community that the file does not name. It holds 20 reactions.

reaction | equation | compartment | EC | gene rule | PMID
ASP32: L-asparaginase 2 | L-asparagine -> L-aspartate + NH3 | c | 3.5.1.1 | - | -
ARG1: Argininosuccinate synthase | ATP + L-aspartate + L-citrulline <-> AMP + N-(L-arginino)succinate + diphosphate | c | 6.3.4.5 | - | -
ARG4: Argininosuccinate lyase | N-(L-arginino)succinate <-> fumarate + L-arginine | c | 4.3.2.1 | - | -
CAR1: Arginase | L-arginine -> L-ornithine + urea | c | 3.5.3.1 | - | -
ARG3: Ornithine carbamoyltransferase | carbamoyl phosphate + L-ornithine -> L-citrulline + phosphate | c | 2.1.3.3 | - | -
CAR2: Ornithine aminotransferase | 2-oxoglutarate + L-ornithine -> L-glutamate + L-glutamate 5-semialdehyde | c | 2.6.1.13 | - | -
SPE1: Ornithine decarboxylase | L-ornithine -> CO2 + putrescine | c | 4.1.1.17 | - | -
SPE3: Spermidine synthase | putrescine + S-adenosyl-L-methionine -> 5'-S-methyl-5'-thioadenosine + spermidine | c | 2.5.1.16 | - | -
SPE4: Spermine synthase | S-adenosylmethioninamine + spermidine -> 5'-S-methyl-5'-thioadenosine + spermine | c | 2.5.1.22 | - | -
DYS1: Deoxyhypusine synthase | spermidine [c] + ubiquinone-9 [m] -> trimethylenediamine [c] + ubiquinols [m] | several | 2.5.1.46 | - | -
ECM40_1: Amino-acid acetyltransferase | acetyl-CoA + glutamate -> CoA + N-acetyl-L-glutamate | m | 2.3.1.1 | - | -
ARG56_1: Acetylglutamate kinase | ATP + N-acetyl-L-glutamate -> ADP + N-acetyl-L-gamma-glutamyl phosphate | m | 2.7.2.8 | - | -
ARG56_2: N-acetyl-gamma-glutamyl-phosphate reductase | N-acetyl-L-gamma-glutamyl phosphate + NADPH -> N-acetyl-L-glutamate 5-semialdehyde + NADP(+) + phosphate | m | 1.2.1.38 | - | -
ARG8: Acetylornithine aminotransferase, mitochondrial | glutamate + N-acetyl-L-glutamate 5-semialdehyde -> 2-oxoglutarate + N2-acetyl-L-ornithine | m | 2.6.1.11 | - | -
ECM40_2: Glutamate N-acetyltransferase | glutamate + N2-acetyl-L-ornithine -> L-ornithine + N-acetyl-L-glutamate | m | 2.3.1.35 | - | -
URA2_2: Glutamine-dependent carbamoyl-phosphate synthase | 2 ATP + CO2 + L-glutamine -> 2 ADP + carbamoyl phosphate + L-glutamate + phosphate | c | 6.3.5.5 | - | -
CPA2: Carbamoyl-phosphate synthase arginine-specific large chain | 2 ATP + CO2 + L-glutamine -> 2 ADP + carbamoyl phosphate + L-glutamate + phosphate | c | 6.3.5.5 | - | -
SPE2: S-adenosylmethionine decarboxylase proenzyme | S-adenosyl-L-methionine <-> CO2 + S-adenosylmethioninamine | c | 4.1.1.50 | - | -
AMD2_1: Probable amidase | 4-guanidinobutanamide -> 4-guanidinobutanoate + NH3 | c | 3.5.1.4 | - | -
HER2: Probable glutamyl-tRNA(Gln) amidotransferase subunit A, mitochondrial | 4-guanidinobutanamide -> 4-guanidinobutanoate + NH3 | c | 6.3.5.- | - | -